One subsystem of 1126011.4 (emmamglass/PATHGENN), a genome-scale metabolic model of Listeria monocytogenes 07PF0776: 3 reactions and 1 gene.
The model file names no subsystems; reactions are grouped by the subsystem or pathway that their identifiers have in BiGG, VMH, KEGG or MetaCyc, so a group may be only a fragment of its pathway.
Gene identifiers with a prefix, such as awu:BEN71_10750, appear to be sequence matches in KEGG and can belong to other species.

reaction | equation | compartment | EC | gene rule | PMID
rxn07804 | Trinitrotoluene + 2 NADPH + 2 H+ ⇌ 4-Hydroxylamino-2,6-dinitrotoluene + H2O + 2 NADP | cytosol | 1.-.-.- | awu:BEN71_10750 | -
rxn07807 | 2 NADH + 2 H+ + Trinitrotoluene ⇌ H2O + 2 NAD + 4-Hydroxylamino-2,6-dinitrotoluene | cytosol | 1.-.-.- | awu:BEN71_10750 | -
rxn07832 | 2 NADH + 2 H+ + Trinitrotoluene ⇌ 2-Hydroxylamino-4,6-dinitrotoluene + H2O + 2 NAD | cytosol | 1.-.-.- | awu:BEN71_10750 | -

Subsystem: Nitrotoluene degradation